A KEGG organism pathway
Organism: Pseudomonas aeruginosa MTB-1 (Prokaryotes > Bacteria > other Gammaproteobacteria > Pseudomonas)
Projected from a reference pathway through KEGG orthologs, so not all of it need apply to this organism.

Reaction sequence 1:
(1) L-Tyrosine <=> 3-(4-Hydroxyphenyl)pyruvate. L-Tyrosine + 2-Oxoglutarate <=> 3-(4-Hydroxyphenyl)pyruvate + L-Glutamate (R00734, EC 2.6.1.1, 2.6.1.57, 2.6.1.9). Catalysed by aspartate aminotransferase: U769_21460; histidinol-phosphate aminotransferase: U769_09090, U769_12565, U769_23925; aromatic-amino-acid transaminase: U769_09185.
(2) 3-(4-Hydroxyphenyl)pyruvate => Homogentisate. 3-(4-Hydroxyphenyl)pyruvate + Oxygen <=> Homogentisate + CO2 (R02521, EC 1.13.11.27). Catalysed by 4-hydroxyphenylpyruvate dioxygenase: U769_21485.
(3) Homogentisate => 4-Maleylacetoacetate. Homogentisate + Oxygen <=> 4-Maleylacetoacetate (R02519, EC 1.13.11.5). Catalysed by homogentisate 1,2-dioxygenase: U769_15235.
(4) 4-Maleylacetoacetate <=> 4-Fumarylacetoacetate (R03181, EC 5.2.1.2). Catalysed by maleylacetoacetate isomerase: U769_12860, U769_15245.
(5) 4-Fumarylacetoacetate => Acetoacetate + Fumarate. Acetoacetate + Fumarate <=> 4-Fumarylacetoacetate + H2O (R01364, EC 3.7.1.2). Catalysed by fumarylacetoacetase: U769_15240.

Reaction sequence 2:
(1) 3,4-Dihydroxyphenylacetate <=> 2-Hydroxy-5-carboxymethylmuconate semialdehyde. 3,4-Dihydroxyphenylacetate + Oxygen <=> 2-Hydroxy-5-carboxymethylmuconate semialdehyde (R03303, EC 1.13.11.15). Catalysed by 3,4-dihydroxyphenylacetate 2,3-dioxygenase: U769_04225.
(2) 2-Hydroxy-5-carboxymethylmuconate semialdehyde <=> 5-Carboxymethyl-2-hydroxymuconate. 2-Hydroxy-5-carboxymethylmuconate semialdehyde + NAD+ + H2O <=> 5-Carboxymethyl-2-hydroxymuconate + NADH + H+ (R04418, EC 1.2.1.60). Catalysed by 5-carboxymethyl-2-hydroxymuconic-semialdehyde dehydrogenase: U769_04230.
(3) 5-Carboxymethyl-2-hydroxymuconate <=> 5-Carboxy-2-oxohept-3-enedioate (R04379, EC 5.3.3.10). Catalysed by 5-carboxymethyl-2-hydroxymuconate isomerase: U769_04220, U769_15450.
(4) 5-Carboxy-2-oxohept-3-enedioate => 2-Hydroxyhepta-2,4-dienedioate. 5-Carboxy-2-oxohept-3-enedioate <=> 2-Hydroxyhepta-2,4-dienedioate + CO2 (R04380, EC 4.1.1.68). Catalysed by 5-oxopent-3-ene-1,2,5-tricarboxylate decarboxylase / 2-hydroxyhepta-2,4-diene-1,7-dioate isomerase: U769_04235, U769_04240.
(5) 2-Hydroxyhepta-2,4-dienedioate <=> 2-Oxohept-3-enedioate. 2-Oxohept-3-enedioate <=> 2-Hydroxyhepta-2,4-dienedioate (R04134, EC 5.3.3.-). Catalysed by 5-oxopent-3-ene-1,2,5-tricarboxylate decarboxylase / 2-hydroxyhepta-2,4-diene-1,7-dioate isomerase: U769_04235, U769_04240.

Further reactions:
  3,4-Dihydroxyphenylacetaldehyde => 3,4-Dihydroxyphenylacetate. 3,4-Dihydroxyphenylacetaldehyde + NAD+ + H2O <=> 3,4-Dihydroxyphenylacetate + NADH + H+ (R03300, EC 1.2.1.39). Catalysed by phenylacetaldehyde dehydrogenase: U769_04475.
  Tyramine => 4-Hydroxyphenylacetaldehyde. Tyramine + H2O + Oxygen <=> 4-Hydroxyphenylacetaldehyde + Ammonia + Hydrogen peroxide (R02382, EC 1.4.3.4). Catalysed by monoamine oxidase: U769_02170.
  4-Hydroxyphenylacetaldehyde <=> 4-Hydroxyphenylacetate. 4-Hydroxyphenylacetaldehyde + NAD+ + H2O <=> 4-Hydroxyphenylacetate + NADH + H+ (R02695, EC 1.2.1.39). Catalysed by phenylacetaldehyde dehydrogenase: U769_04475.
  2,5-Dihydroxybenzoate => Maleylpyruvate. 2,5-Dihydroxybenzoate + Oxygen <=> Maleylpyruvate (R02656, EC 1.13.11.4). Catalysed by gentisate 1,2-dioxygenase: U769_12875.
  3-Fumarylpyruvate => Pyruvate + Fumarate. 3-Fumarylpyruvate + H2O <=> Fumarate + Pyruvate (R01085, EC 3.7.1.20). Catalysed by fumarylpyruvate hydrolase: U769_12870.
  4-Hydroxyphenylacetate => 3,4-Dihydroxyphenylacetate. 4-Hydroxyphenylacetate + Oxygen + NADH + H+ <=> 3,4-Dihydroxyphenylacetate + NAD+ + H2O (R02698, EC 1.14.14.9). Catalysed by 4-hydroxyphenylacetate 3-monooxygenase: U769_04385; flavin reductase (NADH): U769_04380.
  2-Hydroxyhepta-2,4-dienedioate => 2,4-Dihydroxyhept-2-enedioate. 2-Hydroxyhepta-2,4-dienedioate + H2O <=> 2,4-Dihydroxyhept-2-enedioate (R06897, EC 4.2.1.-). Catalysed by 2-oxo-hept-3-ene-1,7-dioate hydratase: U769_04210.
  2,4-Dihydroxyhept-2-enedioate => Succinate semialdehyde. Succinate semialdehyde + Pyruvate <=> 2,4-Dihydroxyhept-2-enedioate (R01647, EC 4.1.2.52). Catalysed by 4-hydroxy-2-oxoheptanedioate aldolase: U769_04205.
  Succinate semialdehyde => Succinate. Succinate semialdehyde + NAD+ + H2O <=> Succinate + NADH + H+ (R00713, EC 1.2.1.16). Catalysed by succinate-semialdehyde dehydrogenase / glutarate-semialdehyde dehydrogenase: gabD (U769_01360).
  Succinate semialdehyde => Succinate. Succinate semialdehyde + NADP+ + H2O <=> Succinate + NADPH + H+ (R00714, EC 1.2.1.16, 1.2.1.79). Catalysed by succinate-semialdehyde dehydrogenase / glutarate-semialdehyde dehydrogenase: gabD.
  2-Oxohept-3-enedioate => 2,4-Dihydroxyhept-2-enedioate. 2-Oxohept-3-enedioate + H2O <=> 2,4-Dihydroxyhept-2-enedioate (R04132, EC 4.2.1.-). Catalysed by 2-oxo-hept-3-ene-1,7-dioate hydratase: U769_04210.
  Dopamine => 3,4-Dihydroxyphenylacetaldehyde. Dopamine + H2O + Oxygen <=> 3,4-Dihydroxyphenylacetaldehyde + Ammonia + Hydrogen peroxide (R04300, EC 1.4.3.4). Catalysed by monoamine oxidase: U769_02170.
  3-Methoxytyramine => 3-Methoxy-4-hydroxyphenylacetaldehyde. 3-Methoxytyramine + H2O + Oxygen <=> 3-Methoxy-4-hydroxyphenylacetaldehyde + Hydrogen peroxide + Ammonia (R04890, EC 1.4.3.4). Catalysed by monoamine oxidase: U769_02170.
  L-Noradrenaline => 3,4-Dihydroxymandelaldehyde. L-Noradrenaline + H2O + Oxygen <=> 3,4-Dihydroxymandelaldehyde + Ammonia + Hydrogen peroxide (R02532, EC 1.4.3.4). Catalysed by monoamine oxidase: U769_02170.
  L-Normetanephrine => 3-Methoxy-4-hydroxyphenylglycolaldehyde. L-Normetanephrine + H2O + Oxygen <=> 3-Methoxy-4-hydroxyphenylglycolaldehyde + Ammonia + Hydrogen peroxide (R04893, EC 1.4.3.4). Catalysed by monoamine oxidase: U769_02170.
  L-Adrenaline => 3,4-Dihydroxymandelaldehyde. L-Adrenaline + H2O + Oxygen <=> 3,4-Dihydroxymandelaldehyde + Methylamine + Hydrogen peroxide (R02919, EC 1.4.3.4). Catalysed by monoamine oxidase: U769_02170.
  L-Metanephrine => 3-Methoxy-4-hydroxyphenylglycolaldehyde. L-Metanephrine + H2O + Oxygen <=> 3-Methoxy-4-hydroxyphenylglycolaldehyde + Hydrogen peroxide + Methylamine (R04894, EC 1.4.3.4). Catalysed by monoamine oxidase: U769_02170.
  3-Hydroxyphenylacetate => 3,4-Dihydroxyphenylacetate. 3-Hydroxyphenylacetate + Oxygen + NADH + H+ <=> 3,4-Dihydroxyphenylacetate + NAD+ + H2O (R03299, EC 1.14.14.9). Catalysed by 4-hydroxyphenylacetate 3-monooxygenase: U769_04385; flavin reductase (NADH): U769_04380.
  3,4-Dihydroxyphenylethyleneglycol <=> 3,4-Dihydroxymandelaldehyde. 3,4-Dihydroxyphenylethyleneglycol + NAD+ <=> 3,4-Dihydroxymandelaldehyde + NADH + H+ (R04880, EC 1.1.1.1). Catalysed by S-(hydroxymethyl)glutathione dehydrogenase / alcohol dehydrogenase: U769_06745; alcohol dehydrogenase, propanol-preferring: U769_29820.

This pathway is Tyrosine metabolism - Pseudomonas aeruginosa MTB-1.
KEGG pathway paem00350
Class: Metabolism > Amino acid metabolism

Modules complete in this genome:
  Tyrosine degradation, tyrosine => homogentisate (M00044)
  Homoprotocatechuate degradation, homoprotocatechuate => 2-oxohept-3-enedioate (M00533)
